A KEGG organism pathway
Organism: Brucella suis bv. 2 Bs143CITA (Prokaryotes > Bacteria > Alphaproteobacteria > Brucella)
The steps and any description are KEGG's general ones. This genome's genes are matched to them by orthology.

## Reaction sequence 1
Step 1: Sulfate => Adenylyl sulfate. ATP + Sulfate <=> Diphosphate + Adenylyl sulfate (R00529, EC 2.7.7.4). Catalysed by bifunctional enzyme CysN/CysC: cysN (BSSP1_I0191); sulfate adenylyltransferase subunit 2: cysD (BSSP1_I0190).
Step 2: Adenylyl sulfate => 3'-Phosphoadenylyl sulfate. ATP + Adenylyl sulfate <=> ADP + 3'-Phosphoadenylyl sulfate (R00509, EC 2.7.1.25). Catalysed by bifunctional enzyme CysN/CysC: cysN.
Step 3: 3'-Phosphoadenylyl sulfate => Sulfite. Thioredoxin + 3'-Phosphoadenylyl sulfate <=> Thioredoxin disulfide + Sulfite + Adenosine 3',5'-bisphosphate (R02021, EC 1.8.4.8). Catalysed by phosphoadenosine phosphosulfate reductase: BSSP1_I0181.
Step 4: Sulfite => Hydrogen sulfide. Hydrogen sulfide + 3 NADP+ + 3 H2O <=> Sulfite + 3 NADPH + 3 H+ (R00858, EC 1.8.1.2). Catalysed by sulfite reductase (NADPH) flavoprotein alpha-component: BSSP1_II0197; sulfite reductase (NADPH) hemoprotein beta-component: BSSP1_I0180.

## Further reactions
  Thiosulfate => Tetrathionate. 2 Thiosulfate + 2 Ferricytochrome c <=> Tetrathionate + 2 Ferrocytochrome c (R00029, EC 1.8.2.2). Catalysed by thiosulfate dehydrogenase: BSSP1_II0311.
  Hydrogen sulfide => L-Cysteine. O-Acetyl-L-serine + Hydrogen sulfide <=> L-Cysteine + Acetate (R00897, EC 2.5.1.47). Catalysed by cysteine synthase: BSSP1_I0648, BSSP1_I1768.

This pathway is Sulfur cycle - Brucella suis bv. 2 Bs143CITA.
KEGG pathway bsui01320
Class: Pathway map

## Modules complete in this genome
  Cysteine biosynthesis, serine => cysteine (M00021)
  Assimilatory sulfate reduction, sulfate => H2S (M00176)
